Triacylglycerol Degradation TG(18:3(6Z,9Z,12Z)/16:0/18:1(9Z)) (SMP0013190, PW014054)

Organism: Arabidopsis thaliana
Category: Metabolite Pathway / Metabolic

Summary
In higher plants, the primary seed storage reserve is triacylglycerol rather than carbohydrates. Thus, triacylglycerol degradation is an important pathway from which plants obtain energy for growth. First, triacylglycerol lipase, an enzyme localized to the oil body (storage vacuole) membrane, catalyzes the conversion of a triglyceride into a 1,2-diglyceride. Second, the predicted enzyme diglyceride lipase (coloured orange in the image) is theorized to catalyze the conversion of a 1,2-diglyceride iinto a 2-acylglycerol. Third, a 2-acylglycerol is spontaneously converted into a 1-monoglyceride. Fourth, acylhydrolase catalyzes the conversion of a 1-monoglyceride into glycerol. Fifth, glycerol kinase catalyzes the conversion of glycerol into glycerol 3-phosphate. Sixth, glycerol-3-phosphate dehydrogenase (coloured dark green in the image), localized to the mitochondrial inner membrane, catalyzes the conversion of glycerol 3-phosphate into glycerone phosphate.

Reactions and transport
1. Water + TG(18:3(6Z,9Z,12Z)/16:0/18:1(9Z)) => DG(18:3(6Z,9Z,12Z)/16:0/0:0) + Oleic acid + Hydrogen Ion; catalyst: triacylglycerol lipase (SDP1); EC 3.1.1.3
2. Water + DG(18:3(6Z,9Z,12Z)/16:0/0:0) => Gamma-Linolenic acid + Hydrogen Ion + MG(0:0/16:0/0:0); catalyst: diglyceride lipase (?); EC 3.1.1.34/3.1.1.79
3. MG(0:0/16:0/0:0) => MG(16:0/0:0/0:0); spontaneous
4. Water + MG(16:0/0:0/0:0) => Glycerol + Palmitic acid + Hydrogen Ion; catalyst: acylhydrolase (DSEL); EC 3.1.1.23
5. Glycerol + Adenosine triphosphate <=> Adenosine diphosphate + Hydrogen Ion + Glycerol 3-phosphate; catalyst: glycerol kinase (NHO1); EC 2.7.1.30
6. Transport: Glycerol 3-phosphate [Cytosol] => Glycerol 3-phosphate [Mitochondrial Inner Membrane]; transporter: glycerol 3-phosphate transporter (?)
7. Glycerol 3-phosphate + an electron-transfer quinone => Glycerone phosphate + electron-transfer quinol; catalyst: glycerol-3-phosphate dehydrogenase (SDP6); EC 1.1.5.3

Linked pathways
diacylglycerol and triacylglycerol biosynthesis via TG(18:3(6Z,9Z,12Z)/16:0/18:1(9Z))

Proteins
glycerol kinase (NHO1, Q9M8L4); acylhydrolase (DSEL, O49523); glycerol 3-phosphate transporter (?, Z0Z000); glycerol-3-phosphate dehydrogenase (SDP6, Q9SS48); diglyceride lipase (?, Z0Z000); triacylglycerol lipase (SDP1, Q9LZA6)

Metabolites
Adenosine diphosphate; Adenosine triphosphate; DG(18:3(6Z,9Z,12Z)/16:0/0:0); Gamma-Linolenic acid; Glycerol; Glycerol 3-phosphate; Glycerone phosphate; Hydrogen Ion; MG(0:0/16:0/0:0); MG(16:0/0:0/0:0); Oleic acid; Palmitic acid; TG(18:3(6Z,9Z,12Z)/16:0/18:1(9Z)); Water; an electron-transfer quinone; electron-transfer quinol

References
PMID 22303259, PMID 21477884, PMID 14756771, PMID 12586344, PMID 11130712, PMID 27862469, PMID 11130713